AGORA 1.03 Roseomonas mucosa ATCC BAA-692: Heme synthesis
Organism: Roseomonas mucosa ATCC BAA-692
9 reactions and 12 genes.

1. Ferrochelatase, Cytosol
   Fe2+ + Protoporphyrin → 2 H+ + Protoheme  (cytosol)
   Genes: g.242544.CDS.3236 or g.242544.CDS.2489

2. Heme O synthase, EC 2.5.1.-
   Farnesyl diphosphate + H2O + Protoheme → Heme O + Diphosphate  (cytosol)
   Genes: g.242544.CDS.2907

3. glutamate-1-semialdehyde aminotransferase, EC 5.4.3.8
   L-Glutamate 1-semialdehyde ⇌ 5-Amino-4-oxopentanoate  (cytosol)
   Genes: g.242544.CDS.3146 or g.242544.CDS.3318

4. Porphobilinogen Synthase, EC 4.2.1.24
   2 5-Amino-4-oxopentanoate → 2 H2O + H+ + Porphobilinogen  (cytosol)
   Genes: g.242544.CDS.1134

5. Hydroxymethylbilane Synthase, EC 2.5.1.61, 4.3.1.8
   H2O + 4 Porphobilinogen → Hydroxymethylbilane + 4 Ammonium  (cytosol)
   Genes: g.242544.CDS.3586 or g.242544.CDS.3562

6. Uroporphyrinogen-Iii Synthase, EC 4.2.1.75
   Hydroxymethylbilane → H2O + Uroporphyrinogen III  (cytosol)
   Genes: g.242544.CDS.3489 or g.242544.CDS.3786

7. Uroporphyrinogen Decarboxylase (Uroporphyrinogen Iii), EC 4.1.1.37
   4 H+ + Uroporphyrinogen III → 4 CO2 + Coproporphyrinogen III  (cytosol)
   Genes: g.242544.CDS.2616

8. Coproporphyrinogen Oxidase (O2 Required), EC 1.3.3.3
   Coproporphyrinogen III + 2 H+ + O2 → 2 CO2 + 2 H2O + Protoporphyrinogen IX  (cytosol)
   Genes: g.242544.CDS.652

9. uroporphyrinogen decarboxylase (uroporphyrinogen I)
   UroporphyrinogenI + 4 H+ → 4 CO2 + Coproporphyrinogen I  (cytosol)
   Genes: g.242544.CDS.2616